Tetracycline biosynthesis in Pseudomonas stutzeri DSM 10701
Subsystem of Path2Models BMID000000142371, a genome-scale metabolic model of Pseudomonas stutzeri DSM 10701. It holds 1 reaction and 4 genes.
The model assigns no subsystems; reactions are grouped by the KEGG pathway of their KEGG reaction, so a group may be only a fragment of its pathway. Arrows are two-way because the pipeline did not curate directions.

1. Acetyl-CoA:carbon-dioxide ligase (ADP-forming), EC 6.4.1.2
   H(+) + malonyl-CoA(5-) + ADP + phosphate <-> acetyl-CoA(4-) + ATP + bicarbonate  (intracellular)
   Genes: PSJM300_04250 or PSJM300_04255 or PSJM300_07005 or PSJM300_13915

Genes: PSJM300_04250, PSJM300_04255, PSJM300_07005, PSJM300_13915